One subsystem of Results_151012_glucose_0.25_iMM904_NADcorrected_1127_FTHFLm (tlawrence3/Tasmanian-Devil), a genome-scale metabolic model of Saccharomyces cerevisiae S288C: 82 reactions and 55 genes.
The model file names no subsystems; reactions are grouped by the subsystem or pathway that their identifiers have in BiGG, VMH, KEGG or MetaCyc, so a group may be only a fragment of its pathway.

reaction | equation | compartment | EC | gene rule | PMID
2 hydroxybutyrate cotransport with proton | 2_Hydroxybutyrate [extracellular space] + H [extracellular space] ⇌ 2_Hydroxybutyrate [cytosol] + H [cytosol] | several | - | - | -
2 methylbutyl transport  extracellular | 2 methylbutyl acetate [cytosol] → 2 methylbutyl acetate [extracellular space] | several | - | - | -
2 Methylbutanal transport  extracellular | 2_methylbutyraldehyde [cytosol] ⇌ 2_methylbutyraldehyde [extracellular space] | several | - | - | -
2 methyl 1 butanol transport  extracellular | 2 methyl 1 butanol [cytosol] ⇌ 2 methyl 1 butanol [extracellular space] | several | - | - | -
2 methylpropanal transport  extracellular | 2_methylpropanal [cytosol] ⇌ 2_methylpropanal [extracellular space] | several | - | - | -
2 phenylethanol reversible transport | 2_phenylethanol [extracellular space] ⇌ 2_phenylethanol [cytosol] | several | - | - | -
2 Isopropylmalate transport  diffusion | 3 Carboxy 3 hydroxy 4 methylpentanoate [cytosol] ⇌ 3 Carboxy 3 hydroxy 4 methylpentanoate [extracellular space] | several | - | - | -
3 methylbutanal transport  extracellular | 3_Methylbutanal [cytosol] ⇌ 3_Methylbutanal [extracellular space] | several | - | - | -
3mop reversible trasport | S 3 Methyl 2 oxopentanoate [extracellular space] ⇌ S 3 Methyl 2 oxopentanoate [cytosol] | several | - | - | -
L arabinitol transport via passive diffusion | L_Arabinitol [extracellular space] ⇌ L_Arabinitol [cytosol] | several | - | - | -
4 aminobutyrate reversible transport in via proton symport | 4_Aminobutanoate [extracellular space] + H [extracellular space] ⇌ 4_Aminobutanoate [cytosol] + H [cytosol] | several | - | PUT4 or UGA4 | -
Acetaldehyde reversible transport | Acetaldehyde [extracellular space] ⇌ Acetaldehyde [cytosol] | several | - | - | -
Acetic ester transport  extracellular | Acetic_ester [cytosol] → Acetic_ester [extracellular space] | several | - | - | -
Acetate reversible transport via proton symport | Acetate [extracellular space] + H [extracellular space] ⇌ Acetate [cytosol] + H [cytosol] | several | - | BPH1 | -
Adenine transport in via proton symport | Adenine [extracellular space] + H [extracellular space] → Adenine [cytosol] + H [cytosol] | several | - | FCY2 or FCY21 or FCY22 or TPN1 | -
S adenosyl L methionine transport in via proton symport | S Adenosyl L methionine [extracellular space] + H [extracellular space] → S Adenosyl L methionine [cytosol] + H [cytosol] | several | - | SAM3 | -
L arabinoase extracellular transport | L_Arabinose [extracellular space] ⇌ L_Arabinose [cytosol] | several | - | - | -
ATPase  cytosolic | ATP [cytosol] + H2O [cytosol] → ADP [cytosol] + H [extracellular space] + Phosphate [cytosol] | several | 3.6.1.15, 3.6.1.3, 3.6.1.5 | (PMP1 and PMP2 and PMA1) or (PMP1 and PMP2 and PMA2) | -
Citrate reversible transport via symport | Citrate [extracellular space] + H [extracellular space] ⇌ Citrate [cytosol] + H [cytosol] | several | - | - | -
CO2 transporter via diffusion | CO2 [extracellular space] ⇌ CO2 [cytosol] | several | - | - | -
L cysteine reversible transport via proton symport | L_Cysteine [extracellular space] + H [extracellular space] ⇌ L_Cysteine [cytosol] + H [cytosol] | several | - | GAP1 or GNP1 or BAP2 or BAP3 or TAT1 or TAT2 | -
Deoxyadenosine transport in via proton symport | Deoxyadenosine [extracellular space] + H [extracellular space] → Deoxyadenosine [cytosol] + H [cytosol] | several | - | - | -
Deoxycytidine transport in via proton symport | Deoxycytidine [extracellular space] + H [extracellular space] → Deoxycytidine [cytosol] + H [cytosol] | several | - | - | -
Deoxyguanosine transport in via proton symport | Deoxyguanosine [extracellular space] + H [extracellular space] → Deoxyguanosine [cytosol] + H [cytosol] | several | - | - | -
Deoxyinosine transport in via proton symport | Deoxyinosine [extracellular space] + H [extracellular space] → Deoxyinosine [cytosol] + H [cytosol] | several | - | - | -
DTTP reversible uniport | dTTP [extracellular space] ⇌ dTTP [cytosol] | several | - | - | -
Deoxyuridine transport in via proton symport | Deoxyuridine [extracellular space] + H [extracellular space] → Deoxyuridine [cytosol] + H [cytosol] | several | - | - | -
Ergosterol reversible transport | Ergosterol [extracellular space] ⇌ Ergosterol [cytosol] | several | - | PDR11 or AUS1 | -
Ethanolamine transport via diffusion  extracellular | Ethanolamine [extracellular space] ⇌ Ethanolamine [cytosol] | several | - | - | -
Ethanol reversible transport | Ethanol [extracellular space] ⇌ Ethanol [cytosol] | several | - | - | -
Formate transport via diffusion | Formate [extracellular space] ⇌ Formate [cytosol] | several | - | - | -
D glucosamine 6 phosphate reversible uniport | D Glucosamine 6 phosphate [extracellular space] ⇌ D Glucosamine 6 phosphate [cytosol] | several | - | - | -
Glycoaldehydye reversible transport | Glycolaldehyde [extracellular space] ⇌ Glycolaldehyde [cytosol] | several | - | - | -
Glucose transport  uniport | D_Glucose [extracellular space] → D_Glucose [cytosol] | several | - | HXT4 or GAL2 or HXT11 or STL1 or HXT1 or HXT13 or HXT15 or HXT16 or HXT10 or HXT17 or HXT2 or HXT3 or HXT5 or HXT6 or HXT7 or HXT8 or HXT9 | -
Glyoxylate transport | Glyoxylate [cytosol] ⇌ Glyoxylate [extracellular space] | several | - | - | -
Glycerol transport via channel | Glycerol [cytosol] ⇌ Glycerol [extracellular space] | several | - | FPS1 | -
Guanosine transport in via proton symport | Guanosine [extracellular space] + H [extracellular space] → Guanosine [cytosol] + H [cytosol] | several | - | - | -
Oxidized glutathione irreversible uniport | Oxidized_glutathione [extracellular space] → Oxidized_glutathione [cytosol] | several | - | - | -
Guanine reversible transport via proton symport | Guanine [extracellular space] + H [extracellular space] ⇌ Guanine [cytosol] + H [cytosol] | several | - | FCY2 or FCY21 or FCY22 or TPN1 | -
Hexadecanoate  n C160  transport in via uniport | Hexadecanoate n C160 [extracellular space] → Hexadecanoate n C160 [cytosol] | several | - | - | -
Hexadecenoate  n C161  transport in via uniport | Hexadecenoate n C161 [extracellular space] → Hexadecenoate n C161 [cytosol] | several | - | - | -
Hypoxanthine reversible transport via proton symport | H [extracellular space] + Hypoxanthine [extracellular space] ⇌ H [cytosol] + Hypoxanthine [cytosol] | several | - | - | -
Isoamyl acetate transport  extracellular | isoamyl_acetate [cytosol] → isoamyl_acetate [extracellular space] | several | - | - | -
Isoamyl alcohol transport  extracellular | Isoamyl_alcohol [cytosol] ⇌ Isoamyl_alcohol [extracellular space] | several | - | - | -
Isobutyl acetate transport  extracellular | isobutyl_acetate [cytosol] → isobutyl_acetate [extracellular space] | several | - | - | -
Isobutyl alcohol transport  extracellular | isobutyl_alcohol [cytosol] ⇌ isobutyl_alcohol [extracellular space] | several | - | - | -
Tryptophol transport  extracellular | Indole 3 ethanol [cytosol] ⇌ Indole 3 ethanol [extracellular space] | several | - | - | -
L lysine reversible transport via proton symport | H [extracellular space] + L_Lysine [extracellular space] ⇌ H [cytosol] + L_Lysine [cytosol] | several | - | LYP1 or GAP1 | -
D mannose transport in via proton symport | H [extracellular space] + D_Mannose [extracellular space] → H [cytosol] + D_Mannose [cytosol] | several | - | HXT1 or HXT10 or HXT11 or HXT13 or HXT15 or HXT16 or HXT17 or HXT2 or HXT3 or HXT4 or HXT5 or HXT6 or HXT7 or HXT8 or HXT9 | -
Melibiose transport in via symport | H [extracellular space] + Melibiose [extracellular space] → H [cytosol] + Melibiose [cytosol] | several | - | - | -
L methionine reversible transport via proton symport | H [extracellular space] + L_Methionine [extracellular space] ⇌ H [cytosol] + L_Methionine [cytosol] | several | - | GAP1 or AGP1 or GNP1 or BAP2 or BAP3 or MUP1 or MUP3 | -
NADP transporter | NADP+ [cytosol] ⇌ NADP+ [extracellular space] | several | - | - | -
Ammonia reversible transport | Ammonium [extracellular space] ⇌ Ammonium [cytosol] | several | - | MEP1 or MEP2 or MEP3 | -
Ammonia transport  efflux  cytosol to extracellular | Ammonium [cytosol] → Ammonium [extracellular space] | several | - | ATO3 | -
Nmntp | H [extracellular space] + NMN [extracellular space] → H [cytosol] + NMN [cytosol] | several | - | - | -
O2 transport  diffusion | O2 [extracellular space] ⇌ O2 [cytosol] | several | - | - | -
Oxaloacetate transport | Oxaloacetate [cytosol] ⇌ Oxaloacetate [extracellular space] | several | 5.3.2.2 | - | -
Octadecanoate  n C180  transport in via uniport | octadecanoate n C180 [extracellular space] → octadecanoate n C180 [cytosol] | several | - | - | -
Octadecenoate  n C181  transport in via uniport | octadecenoate n C181 [extracellular space] → octadecenoate n C181 [cytosol] | several | - | - | -
Octadecynoate  n C182  transport in via uniport | octadecadienoate n C182 [extracellular space] → octadecadienoate n C182 [cytosol] | several | - | - | -
Phenylacetaldehyde transport  extracellular | Phenylacetaldehyde [cytosol] ⇌ Phenylacetaldehyde [extracellular space] | several | - | - | -
PAP reversible uniport | Adenosine 3 5 bisphosphate [extracellular space] ⇌ Adenosine 3 5 bisphosphate [cytosol] | several | - | - | -
Phenethyl acetate transport  extracellular | Phenethyl_acetate [cytosol] → Phenethyl_acetate [extracellular space] | several | - | - | -
Phosphate reversible transport via symport | H [extracellular space] + Phosphate [extracellular space] ⇌ H [cytosol] + Phosphate [cytosol] | several | - | PHO84 or PHO87 or PHO89 or PHO90 or PHO91 | -
Pantothenate reversible transport via proton symport | H [extracellular space] + R Pantothenate [extracellular space] ⇌ H [cytosol] + R Pantothenate [cytosol] | several | - | FEN2 | -
Pyruvate exchange  diffusion | Pyruvate [cytosol] → Pyruvate [extracellular space] | several | - | - | -
Ribose transport in via proton symporter | H [extracellular space] + D_Ribose [extracellular space] → H [cytosol] + D_Ribose [cytosol] | several | - | - | -
D sorbitol transport via passive diffusion | D_Sorbitol [extracellular space] ⇌ D_Sorbitol [cytosol] | several | - | - | -
L sorbitol transport via passive diffusion | L_Sorbitol [extracellular space] ⇌ L_Sorbitol [cytosol] | several | - | - | -
Spermidine transport in via proton antiport | H [cytosol] + Spermidine [extracellular space] ⇌ H [extracellular space] + Spermidine [cytosol] | several | - | TPO4 or TPO1 | -
L sorbose reversible transport | L_Sorbose [extracellular space] ⇌ L_Sorbose [cytosol] | several | - | - | -
Succinate transport via proton symport | H [extracellular space] + Succinate [extracellular space] ⇌ H [cytosol] + Succinate [cytosol] | several | - | - | -
Thymine reversible transport via proton antiport | H [extracellular space] + Thymine [cytosol] ⇌ H [cytosol] + Thymine [extracellular space] | several | - | - | -
Trehalose transport in via proton symporter | H [extracellular space] + Trehalose [extracellular space] → H [cytosol] + Trehalose [cytosol] | several | - | - | -
Fatty acid transport | tetradecanoate n C140 [extracellular space] ⇌ tetradecanoate n C140 [cytosol] | several | - | - | -
Urea reversible transport via proton symport  2 H | 2 H [extracellular space] + Urea [extracellular space] ⇌ 2 H [cytosol] + Urea [cytosol] | several | - | DUR3 | -
Xanthine reversible transport | Xanthine [extracellular space] ⇌ Xanthine [cytosol] | several | - | - | -
Xanthosine transport in via proton symport | H [extracellular space] + Xanthosine [extracellular space] → H [cytosol] + Xanthosine [cytosol] | several | - | - | -
Xylitol transport via passive diffusion | Xylitol [extracellular space] ⇌ Xylitol [cytosol] | several | - | - | -
D xylose reversible transport | D_Xylose [extracellular space] ⇌ D_Xylose [cytosol] | several | - | - | -
Alpha ketoglutaratemalate transporter | 2_Oxoglutarate [cytosol] + L_Malate [extracellular space] ⇌ 2_Oxoglutarate [extracellular space] + L_Malate [cytosol] | several | - | - | -
2 oxoglutarate reversible transport via symport | 2_Oxoglutarate [extracellular space] + H [extracellular space] ⇌ 2_Oxoglutarate [cytosol] + H [cytosol] | several | - | - | -

Subsystem: Transport, extracellular